Pathway: Metabolic pathways - Synechococcus sp. KORDI-100 (part 4 of 6)
KEGG pathway synk01100
Organism: Synechococcus sp. KORDI-100 (Prokaryotes > Bacteria > Cyanobacteriota > Synechococcus)
The steps and any description are KEGG's general ones. This genome's genes are matched to them by orthology.
Only part of this genome's gene assignments is listed here.

## Thiamine biosynthesis, prokaryotes, AIR (+ DXP/glycine) => TMP/TPP (module M00895, partly present)
8) 4-Amino-5-hydroxymethyl-2-methylpyrimidine diphosphate + 2-(2-Carboxy-4-methylthiazol-5-yl)ethyl phosphate <=> Thiamin monophosphate. 4-Amino-5-hydroxymethyl-2-methylpyrimidine diphosphate + 2-(2-Carboxy-4-methylthiazol-5-yl)ethyl phosphate <=> Thiamin monophosphate + Diphosphate + CO2 (R10712, EC 2.5.1.3). Catalysed by thiamine-phosphate pyrophosphorylase: KR100_11585.
9) Thiamin monophosphate <=> Thiamin diphosphate. ATP + Thiamin monophosphate <=> ADP + Thiamin diphosphate (R00617, EC 2.7.4.16). Catalysed by thiamine-monophosphate kinase: KR100_00960.

## Ornithine biosynthesis, glutamate => ornithine (module M00028, partly present)
1) L-Glutamate <=> N-Acetyl-L-glutamate. Acetyl-CoA + L-Glutamate <=> CoA + N-Acetyl-L-glutamate (R00259, EC 2.3.1.1). Catalysed by glutamate N-acetyltransferase / amino-acid N-acetyltransferase: KR100_15335.
2) N-Acetyl-L-glutamate <=> N-Acetyl-L-glutamate 5-phosphate. ATP + N-Acetyl-L-glutamate <=> ADP + N-Acetyl-L-glutamate 5-phosphate (R02649, EC 2.7.2.8). Catalysed by acetylglutamate kinase: KR100_05140.
3) N-Acetyl-L-glutamate 5-phosphate <=> N-Acetyl-L-glutamate 5-semialdehyde. N-Acetyl-L-glutamate 5-semialdehyde + Orthophosphate + NADP+ <=> N-Acetyl-L-glutamate 5-phosphate + NADPH + H+ (R03443, EC 1.2.1.38). Catalysed by N-acetyl-gamma-glutamyl-phosphate reductase: argC (KR100_08895).
4) N-Acetyl-L-glutamate 5-semialdehyde <=> N-Acetylornithine. Reaction R02283.
5) N-Acetylornithine <=> L-Ornithine. N-Acetylornithine + L-Glutamate <=> L-Ornithine + N-Acetyl-L-glutamate (R02282, EC 2.3.1.35). Catalysed by glutamate N-acetyltransferase / amino-acid N-acetyltransferase: KR100_15335.

## Deoxyribonucleotide biosynthesis, ADP/GDP/CDP/UDP => dATP/dGTP/dCTP/dUTP (module M00053, partly present)
1) ADP <=> dADP. Reaction R02017.
2) dADP <=> dATP. ATP + dADP <=> ADP + dATP (R01137, EC 2.7.4.6). Catalysed by nucleoside-diphosphate kinase: KR100_15395.
3) New starting compound: GDP <=> dGDP. Reaction R02019.
4) dGDP <=> dGTP. ATP + dGDP <=> ADP + dGTP (R01857, EC 2.7.4.6). Catalysed by nucleoside-diphosphate kinase: KR100_15395.
5) New starting compound: CDP <=> dCDP. Reaction R02024.
6) dCDP <=> dCTP. ATP + dCDP <=> ADP + dCTP (R02326, EC 2.7.4.6). Catalysed by nucleoside-diphosphate kinase: KR100_15395.
7) New starting compound: UDP <=> dUDP. Reaction R02018.
8) dUDP <=> dUTP. ATP + dUDP <=> ADP + dUTP (R02331, EC 2.7.4.6). Catalysed by nucleoside-diphosphate kinase: KR100_15395.

## Pyridoxal phosphate biosynthesis, erythrose-4P => pyridoxal-P (module M00124, partly present)
1) D-Erythrose 4-phosphate <=> 4-Phospho-D-erythronate. Reaction R01825.
2) 4-Phospho-D-erythronate <=> 2-Oxo-3-hydroxy-4-phosphobutanoate. Reaction R04210.
3) 2-Oxo-3-hydroxy-4-phosphobutanoate <=> O-Phospho-4-hydroxy-L-threonine. Reaction R05085.
4) O-Phospho-4-hydroxy-L-threonine <=> 2-Amino-3-oxo-4-phosphonooxybutyrate. O-Phospho-4-hydroxy-L-threonine + NAD+ <=> 2-Amino-3-oxo-4-phosphonooxybutyrate + NADH + H+ (R05681, EC 1.1.1.262). Catalysed by 4-hydroxythreonine-4-phosphate dehydrogenase: KR100_00980.
5) 2-Amino-3-oxo-4-phosphonooxybutyrate <=> 3-Amino-2-oxopropyl phosphate. 2-Amino-3-oxo-4-phosphonooxybutyrate <=> 3-Amino-2-oxopropyl phosphate + CO2 (R07406, EC 1.1.1.262). Catalysed by 4-hydroxythreonine-4-phosphate dehydrogenase: KR100_00980.
6) 3-Amino-2-oxopropyl phosphate <=> Pyridoxine phosphate. 3-Amino-2-oxopropyl phosphate + 1-Deoxy-D-xylulose 5-phosphate <=> Pyridoxine phosphate + Orthophosphate + 2 H2O (R05838, EC 2.6.99.2). Catalysed by pyridoxine 5-phosphate synthase: KR100_07320.
7) Pyridoxine phosphate <=> Pyridoxal phosphate. Pyridoxine phosphate + Oxygen <=> Hydrogen peroxide + Pyridoxal phosphate (R00278, EC 1.4.3.5). Catalysed by pyridoxamine 5'-phosphate oxidase: KR100_06960.

## Pyrimidine deoxyribonucleotide biosynthesis, UDP => dTTP (module M00938, partly present)
1) UDP <=> dUDP. Reaction R02018.
2) dUDP <=> dUTP. Reaction R02331 (KR100_15395), as in step 8 of module M00053.
3) dUTP <=> dUMP. Reaction R02100.
4) dUMP <=> dTMP. 5,10-Methylenetetrahydrofolate + dUMP + NADPH + H+ <=> Tetrahydrofolate + dTMP + NADP+ (R06613, EC 2.1.1.148). Catalysed by thymidylate synthase (FAD): KR100_02720.
5) dTMP <=> dTDP. ATP + dTMP <=> ADP + dTDP (R02094, EC 2.7.4.9). Catalysed by dTMP kinase: KR100_14735.
6) dTDP <=> dTTP. ATP + dTDP <=> ADP + dTTP (R02093, EC 2.7.4.6). Catalysed by nucleoside-diphosphate kinase: KR100_15395.

## Adenine ribonucleotide degradation, AMP => Urate (module M00958, partly present)
1) AMP <=> IMP. Reaction R00181.
2) IMP <=> Inosine. IMP + H2O <=> Inosine + Orthophosphate (R01126, EC 3.1.3.5). Catalysed by 5'/3'-nucleotidase: KR100_11565.
3) From the substrate of step 1: AMP <=> Adenosine. AMP + H2O <=> Adenosine + Orthophosphate (R00183, EC 3.1.3.5). Catalysed by 5'/3'-nucleotidase: KR100_11565.
4) Adenosine <=> Inosine. Adenosine + H2O <=> Inosine + Ammonia (R01560, EC 3.5.4.4). Catalysed by purine-nucleoside/S-methyl-5'-thioadenosine phosphorylase / adenosine deaminase: KR100_05345.
5) Inosine <=> Hypoxanthine. Inosine + Orthophosphate <=> Hypoxanthine + alpha-D-Ribose 1-phosphate (R01863, EC 2.4.2.1). Catalysed by purine-nucleoside/S-methyl-5'-thioadenosine phosphorylase / adenosine deaminase: KR100_05345.
6) Hypoxanthine <=> Xanthine. Reaction R01768 or R01769.
7) Xanthine <=> Urate. Reaction R02103 or R02107.

## Phenylalanine biosynthesis, chorismate => phenylpyruvate => phenylalanine (module M00024, partly present)
1) Chorismate <=> Prephenate (R01715, EC 5.4.99.5). Catalysed by chorismate mutase: KR100_04490.
2) Prephenate <=> Phenylpyruvate. Prephenate <=> Phenylpyruvate + H2O + CO2 (R01373, EC 4.2.1.51). Catalysed by prephenate dehydratase: KR100_02990.
3) Phenylpyruvate <=> L-Phenylalanine. L-Phenylalanine + 2-Oxoglutarate <=> Phenylpyruvate + L-Glutamate (R00694, EC 2.6.1.1, 2.6.1.9). Catalysed by aspartate aminotransferase: KR100_09115; histidinol-phosphate aminotransferase: KR100_15105.

## Coenzyme M biosynthesis (module M00358, partly present)
1) Phosphoenolpyruvate <=> (2R)-O-Phospho-3-sulfolactate. (2R)-O-Phospho-3-sulfolactate <=> Sulfite + Phosphoenolpyruvate (R07476, EC 4.4.1.19). Catalysed by phosphosulfolactate synthase: KR100_08215.
2) (2R)-O-Phospho-3-sulfolactate <=> (2R)-3-Sulfolactate. (2R)-O-Phospho-3-sulfolactate + H2O <=> (2R)-3-Sulfolactate + Orthophosphate (R05789, EC 3.1.3.71). Catalysed by 2-phosphosulfolactate phosphatase: KR100_08025.
3) (2R)-3-Sulfolactate <=> 3-Sulfopyruvate. (2R)-3-Sulfolactate + NAD+ <=> 3-Sulfopyruvate + NADH + H+ (R07136, EC 1.1.1.37). Catalysed by malate dehydrogenase: KR100_02535.
4) 3-Sulfopyruvate <=> Sulfoacetaldehyde. Reaction R05774.
5) Sulfoacetaldehyde <=> Coenzyme M. Reaction R09153.

## C10-C20 isoprenoid biosynthesis, bacteria (module M00364, partly present)
1) Dimethylallyl diphosphate + Isopentenyl diphosphate <=> Geranyl diphosphate. Dimethylallyl diphosphate + Isopentenyl diphosphate <=> Diphosphate + Geranyl diphosphate (R01658, EC 2.5.1.1). Catalysed by geranylgeranyl diphosphate synthase, type II: KR100_05910.
2) Geranyl diphosphate + Isopentenyl diphosphate <=> trans,trans-Farnesyl diphosphate. Geranyl diphosphate + Isopentenyl diphosphate <=> Diphosphate + trans,trans-Farnesyl diphosphate (R02003, EC 2.5.1.10). Catalysed by geranylgeranyl diphosphate synthase, type II: KR100_05910.
3) trans,trans-Farnesyl diphosphate + Isopentenyl diphosphate <=> Geranylgeranyl diphosphate. trans,trans-Farnesyl diphosphate + Isopentenyl diphosphate <=> Diphosphate + Geranylgeranyl diphosphate (R02061, EC 2.5.1.29). Catalysed by geranylgeranyl diphosphate synthase, type II: KR100_05910.

## C1-unit interconversion, prokaryotes (module M00140, partly present)
1) Tetrahydrofolate <=> 5,10-Methylenetetrahydrofolate. Reaction R00945 (KR100_02620), as in step 6 of module M00532.
2) 5,10-Methylenetetrahydrofolate <=> 5,10-Methenyltetrahydrofolate. 5,10-Methylenetetrahydrofolate + NADP+ <=> 5,10-Methenyltetrahydrofolate + NADPH (R01220, EC 1.5.1.5). Catalysed by methylenetetrahydrofolate dehydrogenase (NADP+) / methenyltetrahydrofolate cyclohydrolase: KR100_05895.
3) 5,10-Methenyltetrahydrofolate <=> 10-Formyltetrahydrofolate. 5,10-Methenyltetrahydrofolate + H2O <=> 10-Formyltetrahydrofolate + H+ (R01655, EC 3.5.4.9). Catalysed by methylenetetrahydrofolate dehydrogenase (NADP+) / methenyltetrahydrofolate cyclohydrolase: KR100_05895.
4) 10-Formyltetrahydrofolate <=> Tetrahydrofolate. Reaction R00943.

## Isoleucine biosynthesis, pyruvate => 2-oxobutanoate (module M00535, partly present)
1) Pyruvate <=> (R)-2-Methylmalate. Reaction R07399.
2) (R)-2-Methylmalate <=> 2-Methylmaleate. (R)-2-Methylmalate <=> 2-Methylmaleate + H2O (R03896, EC 4.2.1.35). Catalysed by 3-isopropylmalate/(R)-2-methylmalate dehydratase large subunit: KR100_02635; 3-isopropylmalate/(R)-2-methylmalate dehydratase small subunit: KR100_02640.
3) 2-Methylmaleate <=> D-erythro-3-Methylmalate. 2-Methylmaleate + H2O <=> D-erythro-3-Methylmalate (R03898, EC 4.2.1.35). Catalysed by 3-isopropylmalate/(R)-2-methylmalate dehydratase large subunit: KR100_02635; 3-isopropylmalate/(R)-2-methylmalate dehydratase small subunit: KR100_02640.
4) D-erythro-3-Methylmalate <=> 2-Oxobutanoate. 2-Oxobutanoate + CO2 + NADH + H+ <=> D-erythro-3-Methylmalate + NAD+ (R00994, EC 1.1.1.85). Catalysed by 3-isopropylmalate dehydrogenase: KR100_06210.

## GDP-D-Rha4N biosynthesis, Fru-6P => GDP-D-Rha4N (module M01006, partly present)
1) D-Fructose 6-phosphate <=> D-Mannose 6-phosphate. D-Mannose 6-phosphate <=> D-Fructose 6-phosphate (R00772, EC 5.3.1.8). Catalysed by mannose-6-phosphate isomerase: KR100_07360; mannose-1-phosphate guanylyltransferase / mannose-6-phosphate isomerase: cpsB (KR100_01865).
2) D-Mannose 6-phosphate <=> D-Mannose 1-phosphate. Reaction R01818.
3) D-Mannose 1-phosphate <=> GDP-mannose. GTP + D-Mannose 1-phosphate <=> Diphosphate + GDP-mannose (R00885, EC 2.7.7.13). Catalysed by mannose-1-phosphate guanylyltransferase / mannose-6-phosphate isomerase: cpsB.
4) GDP-mannose <=> GDP-4-dehydro-6-deoxy-D-mannose. Reaction R00888 (KR100_01860), as in step 1 of module M01016.
5) GDP-4-dehydro-6-deoxy-D-mannose <=> GDP-4-amino-4,6-dideoxy-alpha-D-mannose. Reaction R10460.

## Methionine degradation (module M00035, partly present)
1) L-Methionine <=> S-Adenosyl-L-methionine. Orthophosphate + Diphosphate + S-Adenosyl-L-methionine <=> ATP + L-Methionine + H2O (R00177, EC 2.5.1.6). Catalysed by S-adenosylmethionine synthetase: KR100_03810.
2) S-Adenosyl-L-methionine <=> S-Adenosyl-L-homocysteine. Reaction R04858.
3) S-Adenosyl-L-homocysteine <=> L-Homocysteine. S-Adenosyl-L-homocysteine + H2O <=> Adenosine + L-Homocysteine (R00192, EC 3.13.2.1). Catalysed by adenosylhomocysteinase: KR100_01720.
4) L-Serine + L-Homocysteine <=> L-Cystathionine. Reaction R01290.

## Acylglycerol degradation (module M00098, partly present)
1) Triacylglycerol <=> 1,2-Diacyl-sn-glycerol. Triacylglycerol + H2O <=> 1,2-Diacyl-sn-glycerol + Fatty acid (R02250, EC 3.1.1.3). Catalysed by triacylglycerol lipase: KR100_10960.
2) 1,2-Diacyl-sn-glycerol <=> 1-Acylglycerol. 1,2-Diacyl-sn-glycerol + H2O <=> 1-Acylglycerol + Fatty acid (R02687, EC 3.1.1.3). Catalysed by triacylglycerol lipase: KR100_10960.
3) 1-Acylglycerol <=> Glycerol. Reaction R01351.

## Glycogen degradation, glycogen => glucose-6P (module M00855, partly present)
1) Starch <=> D-Glucose 1-phosphate. Starch + Orthophosphate <=> Amylose + D-Glucose 1-phosphate (R02111, EC 2.4.1.1). Catalysed by glycogen phosphorylase: KR100_02060; 4-alpha-glucanotransferase: KR100_07635.
2) D-Glucose 1-phosphate <=> D-Glucose 6-phosphate (R08639, EC 5.4.2.2). Catalysed by phosphoglucomutase: KR100_14205.

## Guanine ribonucleotide degradation, GMP => Urate (module M00959, partly present)
1) GMP <=> Guanosine. GMP + H2O <=> Guanosine + Orthophosphate (R01227, EC 3.1.3.5). Catalysed by 5'/3'-nucleotidase: KR100_11565.
2) Guanosine <=> Guanine. Guanosine + Orthophosphate <=> Guanine + alpha-D-Ribose 1-phosphate (R02147, EC 2.4.2.1). Catalysed by purine-nucleoside/S-methyl-5'-thioadenosine phosphorylase / adenosine deaminase: KR100_05345.
3) Guanine <=> Xanthine. Reaction R01676.
4) Xanthine <=> Urate. Reaction R02103 or R02107.

## Further reactions
* 5'-Methylthioadenosine <=> 5-Methylthio-D-ribose. 5'-Methylthioadenosine + H2O <=> Adenine + 5-Methylthio-D-ribose (R01401, EC 3.2.2.9). Catalysed by adenosylhomocysteine nucleosidase: KR100_02140.
* 5'-Methylthioadenosine <=> S-Methyl-5-thio-D-ribose 1-phosphate. 5'-Methylthioadenosine + Orthophosphate <=> Adenine + S-Methyl-5-thio-D-ribose 1-phosphate (R01402, EC 2.4.2.28). Catalysed by 5'-methylthioadenosine phosphorylase: KR100_08910; purine-nucleoside/S-methyl-5'-thioadenosine phosphorylase / adenosine deaminase: KR100_05345.
* 1,2-Dihydroxy-5-(methylthio)pent-1-en-3-one <=> 4-Methylthio-2-oxobutanoic acid. 1,2-Dihydroxy-5-(methylthio)pent-1-en-3-one + Oxygen <=> 4-Methylthio-2-oxobutanoic acid + Formate (R07364, EC 1.13.11.54). Catalysed by 1,2-dihydroxy-3-keto-5-methylthiopentene dioxygenase: KR100_12575.
* 2-Methyl-6-phytylquinol <=> 2,3-Dimethyl-5-phytylquinol. 2-Methyl-6-phytylquinol + S-Adenosyl-L-methionine <=> 2,3-Dimethyl-5-phytylquinol + S-Adenosyl-L-homocysteine (R07501, EC 2.1.1.295). Catalysed by MPBQ/MSBQ methyltransferase: KR100_02995.
* 6-Geranylgeranyl-2-methylbenzene-1,4-diol <=> 6-Geranylgeranyl-2,3-dimethylbenzene-1,4-diol. S-Adenosyl-L-methionine + 6-Geranylgeranyl-2-methylbenzene-1,4-diol <=> S-Adenosyl-L-homocysteine + 6-Geranylgeranyl-2,3-dimethylbenzene-1,4-diol (R10710, EC 2.1.1.295). Catalysed by MPBQ/MSBQ methyltransferase: KR100_02995.
* trans-Anhydromevalonate 5-phosphate <=> Isopentenyl phosphate. trans-Anhydromevalonate 5-phosphate <=> Isopentenyl phosphate + CO2 (R12895, EC 4.1.1.126). Catalysed by flavin prenyltransferase: KR100_08490.
* (S)-2-Hydroxyglutarate <=> 2-Oxoglutarate. (S)-2-Hydroxyglutarate + Quinone <=> 2-Oxoglutarate + Hydroquinone (R12217, EC 1.1.5.13). Catalysed by (S)-2-hydroxyglutarate dehydrogenase: KR100_01455.
* UDP-N-acetyl-alpha-D-glucosamine <=> UDP-3-O-(3-hydroxytetradecanoyl)-N-acetylglucosamine. (3R)-3-Hydroxytetradecanoyl-[acyl-carrier protein] + UDP-N-acetyl-alpha-D-glucosamine <=> Acyl-carrier protein + UDP-3-O-(3-hydroxytetradecanoyl)-N-acetylglucosamine (R04567, EC 2.3.1.129). Catalysed by UDP-N-acetylglucosamine acyltransferase: KR100_13165.
* UDP-3-O-(3-hydroxytetradecanoyl)-N-acetylglucosamine <=> UDP-3-O-(3-hydroxytetradecanoyl)-D-glucosamine. UDP-3-O-(3-hydroxytetradecanoyl)-N-acetylglucosamine + H2O <=> UDP-3-O-(3-hydroxytetradecanoyl)-D-glucosamine + Acetate (R04587, EC 3.5.1.108). Catalysed by UDP-3-O-[3-hydroxymyristoyl] N-acetylglucosamine deacetylase: KR100_13175.
* UDP-3-O-(3-hydroxytetradecanoyl)-D-glucosamine <=> UDP-2,3-bis(3-hydroxytetradecanoyl)glucosamine. UDP-3-O-(3-hydroxytetradecanoyl)-D-glucosamine + (3R)-3-Hydroxytetradecanoyl-[acyl-carrier protein] <=> UDP-2,3-bis(3-hydroxytetradecanoyl)glucosamine + Acyl-carrier protein (R04550, EC 2.3.1.191). Catalysed by UDP-3-O-[3-hydroxymyristoyl] glucosamine N-acyltransferase: KR100_06205.
* UDP-2,3-bis(3-hydroxytetradecanoyl)glucosamine + Lipid X <=> Lipid A disaccharide. UDP-2,3-bis(3-hydroxytetradecanoyl)glucosamine + Lipid X <=> UDP + Lipid A disaccharide (R04606, EC 2.4.1.182). Catalysed by lipid-A-disaccharide synthase: KR100_13160.
* Chorismate <=> 4-Hydroxybenzoate. 4-Hydroxybenzoate + Pyruvate <=> Chorismate (R01302, EC 4.1.3.40). Catalysed by chorismate lyase: KR100_00005.
* 4-Hydroxybenzoate + all-trans-Polyprenyl diphosphate <=> 4-Hydroxy-3-polyprenylbenzoate. all-trans-Polyprenyl diphosphate + 4-Hydroxybenzoate <=> 4-Hydroxy-3-polyprenylbenzoate + Diphosphate (R05000, EC 2.5.1.39). Catalysed by 4-hydroxybenzoate polyprenyltransferase: KR100_04705.
* 4-Hydroxy-3-polyprenylbenzoate <=> 2-Polyprenylphenol. 2-Polyprenylphenol + CO2 <=> 4-Hydroxy-3-polyprenylbenzoate (R04985, EC 4.1.1.98). Catalysed by 4-hydroxy-3-polyprenylbenzoate decarboxylase: KR100_08020; flavin prenyltransferase: KR100_08490.
* 2-Polyprenyl-6-methoxyphenol <=> 2-Methoxy-6-all-trans-polyprenyl-1,4-benzoquinol. 2-Polyprenyl-6-methoxyphenol + Oxygen <=> 2-Methoxy-6-all-trans-polyprenyl-1,4-benzoquinol + H2O (R12658, EC 1.14.13.-). Catalysed by 2-octaprenyl-6-methoxyphenol hydroxylase: KR100_06450.
* Coproporphyrin III <=> Fe-coproporphyrin III. Fe-coproporphyrin III + 2 H+ <=> Coproporphyrin III + Fe2+ (R11329, EC 4.99.1.9). Catalysed by protoporphyrin/coproporphyrin ferrochelatase: KR100_05310.
* L-Leucine <=> 4-Methyl-2-oxopentanoate. L-Leucine + 2-Oxoglutarate <=> 4-Methyl-2-oxopentanoate + L-Glutamate (R01090, EC 2.6.1.42). Catalysed by branched-chain amino acid aminotransferase: KR100_08720.
* Oxaloacetate <=> L-Aspartate. L-Aspartate + 2-Oxoglutarate <=> Oxaloacetate + L-Glutamate (R00355, EC 2.6.1.1). Catalysed by aspartate aminotransferase: KR100_09115.
* Indoleglycerol phosphate <=> Indole. Indoleglycerol phosphate <=> Indole + D-Glyceraldehyde 3-phosphate (R02340, EC 4.2.1.20). Catalysed by tryptophan synthase alpha chain: trpA; tryptophan synthase beta chain: KR100_14935.
* Acetate <=> Acetyl phosphate. ATP + Acetate <=> ADP + Acetyl phosphate (R00315, EC 2.7.2.1). Catalysed by acetate kinase: KR100_02055.
* Acetate <=> Acetyl-CoA. ATP + Acetate + CoA <=> AMP + Diphosphate + Acetyl-CoA (R00235, EC 6.2.1.1). Catalysed by acetyl-CoA synthetase: KR100_08060.
* 5,10-Methylenetetrahydrofolate <=> 5-Methyltetrahydrofolate. 5-Methyltetrahydrofolate + NAD+ <=> 5,10-Methylenetetrahydrofolate + NADH + H+ (R07168, EC 1.5.1.54). Catalysed by methylenetetrahydrofolate reductase (NADH): KR100_14870.
* 2-Dehydro-3-deoxy-6-phospho-D-gluconate <=> D-Glyceraldehyde 3-phosphate + Pyruvate (R05605, EC 4.1.2.14). Catalysed by 2-dehydro-3-deoxyphosphogluconate aldolase / (4S)-4-hydroxy-2-oxoglutarate aldolase: KR100_02885.
* Thiamin monophosphate <=> Thiamine. Thiamin monophosphate + H2O <=> Thiamine + Orthophosphate (R02135, EC 3.1.3.100). Catalysed by ribosome biogenesis GTPase / thiamine phosphate phosphatase: KR100_00935.
* UDP-N-acetyl-alpha-D-glucosamine <=> UDP-2-acetamido-2,6-dideoxy-beta-L-arabino-hexos-4-ulose. UDP-N-acetyl-alpha-D-glucosamine <=> UDP-2-acetamido-2,6-dideoxy-beta-L-arabino-hexos-4-ulose + H2O (R09697, EC 4.2.1.115). Catalysed by UDP-N-acetylglucosamine 4,6-dehydratase: KR100_01315.
* 2-trans,6-trans-Farnesal <=> Farnesoic acid. 2-trans,6-trans-Farnesal + NAD+ + H2O <=> Farnesoic acid + NADH + H+ (R08146, EC 1.2.1.3). Catalysed by aldehyde dehydrogenase (NAD+): KR100_03955.
* 3-Ureidopropionate <=> beta-Alanine. 3-Ureidopropionate + H2O <=> beta-Alanine + CO2 + Ammonia (R00905, EC 3.5.1.6). Catalysed by beta-ureidopropionase / N-carbamoyl-L-amino-acid hydrolase: KR100_07760.
* (R)-3-Ureidoisobutyrate <=> (R)-3-Amino-2-methylpropanoate. (R)-3-Ureidoisobutyrate + H2O <=> (R)-3-Amino-2-methylpropanoate + CO2 + Ammonia (R04666, EC 3.5.1.6). Catalysed by beta-ureidopropionase / N-carbamoyl-L-amino-acid hydrolase: KR100_07760.
* Starch <=> Maltodextrin. Starch + n H2O <=> (n+1) Maltodextrin (R11261, EC 3.2.1.68). Catalysed by isoamylase: KR100_04030, KR100_13015.
* L-Threonine <=> 2-Oxobutanoate. L-Threonine <=> 2-Oxobutanoate + Ammonia (R00996, EC 4.3.1.19). Catalysed by threonine dehydratase: KR100_09045.
* S-Adenosyl-L-homocysteine <=> S-Ribosyl-L-homocysteine. S-Adenosyl-L-homocysteine + H2O <=> S-Ribosyl-L-homocysteine + Adenine (R00194, EC 3.2.2.9). Catalysed by adenosylhomocysteine nucleosidase: KR100_02140.
* L-Cystathionine <=> L-Cysteine. L-Cystathionine + H2O <=> L-Cysteine + Ammonia + 2-Oxobutanoate (R01001, EC 4.4.1.1). Catalysed by cystathionine gamma-lyase: KR100_12390.
* 7,8-Dihydroneopterin 3'-triphosphate <=> 6-Pyruvoyltetrahydropterin. 7,8-Dihydroneopterin 3'-triphosphate <=> 6-Pyruvoyltetrahydropterin + Triphosphate (R04286, EC 4.2.3.12). Catalysed by 6-pyruvoyltetrahydropterin/6-carboxytetrahydropterin synthase: KR100_11060, KR100_14535.
* Ammonia <=> L-Glutamine. ATP + L-Glutamate + Ammonia <=> ADP + Orthophosphate + L-Glutamine (R00253, EC 6.3.1.2). Catalysed by glutamine synthetase: KR100_09630.
* Sedoheptulose 7-phosphate <=> D-glycero-beta-D-manno-Heptose 7-phosphate (R05645, EC 5.3.1.28). Catalysed by D-sedoheptulose 7-phosphate isomerase: KR100_01450.
* L-Tyrosine <=> 3-(4-Hydroxyphenyl)pyruvate. L-Tyrosine + 2-Oxoglutarate <=> 3-(4-Hydroxyphenyl)pyruvate + L-Glutamate (R00734, EC 2.6.1.1, 2.6.1.9). Catalysed by aspartate aminotransferase: KR100_09115; histidinol-phosphate aminotransferase: KR100_15105.
* (R)-Pantoate + beta-Alanine <=> Pantothenate. ATP + (R)-Pantoate + beta-Alanine <=> AMP + Diphosphate + Pantothenate (R02473, EC 6.3.2.1). Catalysed by pantoate ligase / CMP/dCMP kinase: KR100_03595.
* L-Serine <=> Pyruvate. L-Serine <=> Pyruvate + Ammonia (R00220, EC 4.3.1.19). Catalysed by threonine dehydratase: KR100_09045.
* 3-Aminopropanal <=> beta-Alanine. 3-Aminopropanal + NAD+ + H2O <=> beta-Alanine + NADH + H+ (R00904, EC 1.2.1.3). Catalysed by aldehyde dehydrogenase (NAD+): KR100_03955.
* 8-Amino-7-(carboxyamino)nonanoate <=> Dethiobiotin. 8-Amino-7-(carboxyamino)nonanoate + ATP <=> Dethiobiotin + ADP + Orthophosphate (R12934, EC 6.3.3.3). Catalysed by dethiobiotin synthetase: KR100_12710.
* L-Histidine <=> Hercynine. L-Histidine + 3 S-Adenosyl-L-methionine + H+ <=> Hercynine + 3 S-Adenosyl-L-homocysteine (R01169, EC 2.1.1.44). Catalysed by L-histidine Nalpha-methyltransferase: KR100_01780.
* Decaprenol phosphate + UDP-N-acetyl-D-glucosamine <=> GlcNAc-pyrophosphoryldecaprenol. UDP-N-acetyl-D-glucosamine + Decaprenol phosphate <=> UMP + GlcNAc-pyrophosphoryldecaprenol (R12075, EC 2.7.8.35). Catalysed by UDP-GlcNAc:undecaprenyl-phosphate/decaprenyl-phosphate GlcNAc-1-phosphate transferase: KR100_02625.
* 1D-myo-Inositol 3-phosphate <=> myo-Inositol. 1D-myo-Inositol 3-phosphate + H2O <=> myo-Inositol + Orthophosphate (R01187, EC 3.1.3.25). Catalysed by myo-inositol-1(or 4)-monophosphatase: KR100_08965, KR100_14405.
* N4-Acetylaminobutanal <=> 4-Acetamidobutanoate. N4-Acetylaminobutanal + NAD+ + H2O <=> 4-Acetamidobutanoate + NADH + H+ (R05050, EC 1.2.1.3). Catalysed by aldehyde dehydrogenase (NAD+): KR100_03955.
* UDP-alpha-D-galactose <=> UDP-glucose. UDP-glucose <=> UDP-alpha-D-galactose (R00291, EC 5.1.3.2). Catalysed by UDP-glucose 4-epimerase: KR100_02250.
* 1-Acyl-sn-glycerol 3-phosphate <=> Phosphatidate. Phosphatidate + CoA <=> 1-Acyl-sn-glycerol 3-phosphate + Acyl-CoA (R02241, EC 2.3.1.51). Catalysed by 1-acyl-sn-glycerol-3-phosphate acyltransferase: KR100_14785.
* 2,5-Dioxopentanoate <=> 2-Oxoglutarate. 2,5-Dioxopentanoate + NADP+ + H2O <=> 2-Oxoglutarate + NADPH + H+ (R00264, EC 1.2.1.3). Catalysed by aldehyde dehydrogenase (NAD+): KR100_03955.
* (S)-1-Pyrroline-5-carboxylate <=> L-Proline. L-Proline + NAD+ <=> (S)-1-Pyrroline-5-carboxylate + NADH + H+ (R01248, EC 1.5.1.2). Catalysed by pyrroline-5-carboxylate reductase: KR100_12520.
* 4-Amino-5-hydroxymethyl-2-methylpyrimidine diphosphate + 4-Methyl-5-(2-phosphooxyethyl)thiazole <=> Thiamin monophosphate. 4-Amino-5-hydroxymethyl-2-methylpyrimidine diphosphate + 4-Methyl-5-(2-phosphooxyethyl)thiazole <=> Diphosphate + Thiamin monophosphate (R03223, EC 2.5.1.3). Catalysed by thiamine-phosphate pyrophosphorylase: KR100_11585.
* Sedoheptulose 7-phosphate <=> D-glycero-alpha-D-manno-Heptose 7-phosphate (R09769, EC 5.3.1.28). Catalysed by D-sedoheptulose 7-phosphate isomerase: KR100_01450.
* delta-Carotene <=> alpha-Carotene (R06962, EC 5.5.1.19). Catalysed by lycopene beta-cyclase: KR100_05840.
* 1,6-Anhydro-N-acetyl-beta-muramate <=> N-Acetylmuramic acid 6-phosphate. ATP + 1,6-Anhydro-N-acetyl-beta-muramate + H2O <=> ADP + N-Acetylmuramic acid 6-phosphate (R12755, EC 2.7.1.170). Catalysed by anhydro-N-acetylmuramic acid kinase: KR100_14285.
* 3-Phospho-D-glycerate <=> 3-Phosphonooxypyruvate. 3-Phospho-D-glycerate + NAD+ <=> 3-Phosphonooxypyruvate + NADH + H+ (R01513, EC 1.1.1.95). Catalysed by D-3-phosphoglycerate dehydrogenase / 2-oxoglutarate reductase: KR100_13330.
* L-Arogenate <=> L-Tyrosine. L-Arogenate + NADP+ <=> L-Tyrosine + CO2 + NADPH + H+ (R00733, EC 1.3.1.78). Catalysed by arogenate dehydrogenase (NADP+): KR100_03435.
* Phosphatidate <=> CDP-diacylglycerol. CTP + Phosphatidate <=> Diphosphate + CDP-diacylglycerol (R01799, EC 2.7.7.41). Catalysed by phosphatidate cytidylyltransferase: KR100_07540.
* L-Arogenate <=> L-Phenylalanine. L-Arogenate <=> L-Phenylalanine + H2O + CO2 (R00691, EC 4.2.1.51). Catalysed by prephenate dehydratase: KR100_02990.
* UDP-glucuronate <=> UDP-D-xylose. UDP-glucuronate <=> UDP-D-xylose + CO2 (R01384, EC 4.1.1.35). Catalysed by UDP-glucuronate decarboxylase: KR100_02285.
* UDP-glucose <=> UDP-6-sulfoquinovose. UDP-glucose + Sulfite <=> UDP-6-sulfoquinovose + H2O (R05775, EC 3.13.1.1). Catalysed by UDP-sulfoquinovose synthase: KR100_01080.
* gamma-L-Glutamyl-L-cysteine <=> Glutathione. ATP + gamma-L-Glutamyl-L-cysteine + Glycine <=> ADP + Orthophosphate + Glutathione (R00497, EC 6.3.2.3). Catalysed by glutathione synthase: KR100_15060.
* 2-Methyl-6-solanyl-1,4-benzoquinol <=> Plastoquinol-9. S-Adenosyl-L-methionine + 2-Methyl-6-solanyl-1,4-benzoquinol <=> S-Adenosyl-L-homocysteine + Plastoquinol-9 (R10709, EC 2.1.1.295). Catalysed by MPBQ/MSBQ methyltransferase: KR100_02995.
* UDP-N-acetyl-alpha-D-glucosamine <=> UDP-N-acetyl-D-mannosamine (R00420, EC 5.1.3.14). Catalysed by UDP-N-acetylglucosamine 2-epimerase (non-hydrolysing): KR100_04795.
* Hexadecanoic acid <=> Palmitoyl-CoA. ATP + Hexadecanoic acid + CoA <=> AMP + Palmitoyl-CoA + Diphosphate (R01280, EC 6.2.1.3). Catalysed by long-chain-fatty-acid---CoA ligase: KR100_12485.
* Ubiquinone + NADH + H+ => Ubiquinol + NAD+. Ubiquinone + NADH + H+ + 4 H+ <=> Ubiquinol + NAD+ + 4 H+ (R11945, EC 7.1.1.2). Catalysed by NAD(P)H-quinone oxidoreductase subunit 1: KR100_14905; NAD(P)H-quinone oxidoreductase subunit 2: KR100_04575; NAD(P)H-quinone oxidoreductase subunit 3: KR100_02330; NAD(P)H-quinone oxidoreductase subunit 4: KR100_05535, KR100_10950, KR100_14850; NAD(P)H-quinone oxidoreductase subunit 4L: KR100_14890; NAD(P)H-quinone oxidoreductase subunit 5: KR100_05530, KR100_14845; NAD(P)H-quinone oxidoreductase subunit 6: KR100_14895; NAD(P)H-quinone oxidoreductase subunit H: KR100_15015; NAD(P)H-quinone oxidoreductase subunit I: KR100_14900; NAD(P)H-quinone oxidoreductase subunit J: KR100_02340; NAD(P)H-quinone oxidoreductase subunit K: KR100_02335; NAD(P)H-quinone oxidoreductase subunit L: KR100_11140; NAD(P)H-quinone oxidoreductase subunit M: KR100_14825; NAD(P)H-quinone oxidoreductase subunit N: KR100_03390.
* D-Ribose 5-phosphate <=> 5-Phospho-alpha-D-ribose 1-diphosphate. ATP + D-Ribose 5-phosphate <=> AMP + 5-Phospho-alpha-D-ribose 1-diphosphate (R01049, EC 2.7.6.1). Catalysed by ribose-phosphate pyrophosphokinase: KR100_07655.
* Plastoquinol + Oxidized plastocyanin => Plastoquinone + Reduced plastocyanin. Plastoquinol + 2 Oxidized plastocyanin + 2 H+ <=> Plastoquinone + 2 Reduced plastocyanin + 4 H+ (R03817, EC 7.1.1.6). Catalysed by cytochrome b6-f complex iron-sulfur subunit: KR100_04740.
* Plastoquinone + H2O => Plastoquinol + Oxygen. 2 H2O + 2 Plastoquinone + 4 hn <=> Oxygen + 2 Plastoquinol (R09503, EC 1.10.3.9). Catalysed by photosystem II P680 reaction center D1 protein: KR100_02945, KR100_04160, KR100_10890; photosystem II P680 reaction center D2 protein: KR100_12380, KR100_14705.
* Reduced plastocyanin + Oxidized ferredoxin => Oxidized plastocyanin + Reduced ferredoxin. Reduced plastocyanin + Oxidized ferredoxin + hn <=> Oxidized plastocyanin + Reduced ferredoxin (R09542, EC 1.97.1.12). Catalysed by photosystem I P700 chlorophyll a apoprotein A1: psaA (KR100_03150); photosystem I P700 chlorophyll a apoprotein A2: psaB (KR100_03155); photosystem I iron-sulfur center: KR100_01845.
* 2-Oxoadipate <=> Glutaryl-CoA. 2-Oxoadipate + CoA + NAD+ <=> Glutaryl-CoA + CO2 + NADH + H+ (R01933, EC 1.2.1.-). Catalysed by dihydrolipoyl dehydrogenase: KR100_11735.
* Malonyl-[acyl-carrier protein] + Hexadecanoyl-[acp] <=> 3-Oxostearoyl-[acp]. Hexadecanoyl-[acp] + Malonyl-[acyl-carrier protein] <=> 3-Oxostearoyl-[acp] + Acyl-carrier protein + CO2 (R07762, EC 2.3.1.179). Catalysed by 3-oxoacyl-[acyl-carrier-protein] synthase II: KR100_01835, KR100_13670.
* 3-Oxostearoyl-[acp] <=> (3R)-3-Hydroxyoctadecanoyl-[acyl-carrier protein]. 3-Oxostearoyl-[acp] + NADPH + H+ <=> (3R)-3-Hydroxyoctadecanoyl-[acyl-carrier protein] + NADP+ (R07763, EC 1.1.1.100). Catalysed by 3-oxoacyl-[acyl-carrier protein] reductase: KR100_04680.
* (3R)-3-Hydroxyoctadecanoyl-[acyl-carrier protein] <=> (2E)-Octadecenoyl-[acp]. (3R)-3-Hydroxyoctadecanoyl-[acyl-carrier protein] <=> (2E)-Octadecenoyl-[acp] + H2O (R07764, EC 2.3.1.-, 4.2.1.-). Catalysed by 3-hydroxyacyl-[acyl-carrier-protein] dehydratase: KR100_13170.
* (2E)-Octadecenoyl-[acp] <=> Octadecanoyl-[acyl-carrier protein]. (2E)-Octadecenoyl-[acp] + NADH + H+ <=> Octadecanoyl-[acyl-carrier protein] + NAD+ (R07765, EC 1.3.1.9). Catalysed by enoyl-[acyl-carrier protein] reductase I: KR100_02420.
* Octanoic acid <=> [Lipoyl-carrier protein E2]-N6-octanoyl-L-lysine. ATP + Octanoic acid + Lipoyl-carrier protein E2 <=> [Lipoyl-carrier protein E2]-N6-octanoyl-L-lysine + AMP + Diphosphate (R12429, EC 6.3.1.20). Catalysed by lipoate---protein ligase: KR100_05400.
* CoA <=> Acyl-carrier protein. CoA + Apo-[acyl-carrier protein] <=> Adenosine 3',5'-bisphosphate + Acyl-carrier protein (R01625, EC 2.7.8.-). Catalysed by 4'-phosphopantetheinyl transferase: KR100_14240.
